999422.3 (emmamglass/ProbioticsAndWomensHealth): Folate biosynthesis
Organism: Segatella maculosa OT 289
14 reactions and 14 genes.
The model file names no subsystems; reactions are grouped by the subsystem or pathway that their identifiers have in BiGG, VMH, KEGG or MetaCyc, so a group may be only a fragment of its pathway.
The model names genes by KEGG entries, such as hmr:Hipma_1247. These are probably homologs, not this organism's own genes.

reaction | equation | compartment | EC | gene rule | PMID
Gtp 8,9-Hydrolase | H2O + GTP -> Formamidopyrimidine nucleoside triphosphate + H+ | cytosol | 3.5.4.16 | hmr:Hipma_1247 or poc:NCTC13071_02396 or wsu:WS2117 | -
Formamidopyrimidine Nucleoside Triphosphate Amidohydrolase | H2O + Formamidopyrimidine nucleoside triphosphate <-> Formate + 2,5-Diaminopyrimidine nucleoside triphosphate + H+ | cytosol | 3.5.4.16 | hmr:Hipma_1247 or poc:NCTC13071_02396 or wsu:WS2117 | -
2,5-Diaminopyrimidine Nucleoside Triphosphate Mutase | 2,5-Diaminopyrimidine nucleoside triphosphate <-> 2,5-Diamino-6-(5'-triphosphoryl-3',4'-trihydroxy-2'-oxopentyl)- amino-4-oxopyrimidine | cytosol | 3.5.4.16 | hmr:Hipma_1247 or poc:NCTC13071_02396 or wsu:WS2117 | -
2-Amino-4-Hydroxy-6-(Erythro-1,2,3-Trihydroxypropyl) Dihydropteridine Triphosphate Hydrolase | 2,5-Diamino-6-(5'-triphosphoryl-3',4'-trihydroxy-2'-oxopentyl)- amino-4-oxopyrimidine -> 7,8-Dihydroneopterin 3'-triphosphate + H2O | cytosol | 3.5.4.16 | hmr:Hipma_1247 or poc:NCTC13071_02396 or wsu:WS2117 | -
2-Amino-4-Hydroxy-6-(Erythro-1,2,3-Trihydroxypropyl) Dihydropteridine Triphosphate Lyase | 7,8-Dihydroneopterin 3'-triphosphate <-> 6-Pyruvoyltetrahydropterin + Triphosphate | cytosol | 4.2.3.12 | poc:NCTC13071_02720 | -
7,8-Dihydroneopterin 3'-Triphosphate Acetaldehyde-Lyase (6-Carboxy-5,6,7,8-Tetrahydropterin And Triphosphate-Forming) | H2O + 7,8-Dihydroneopterin 3'-triphosphate <-> 2-amino-4-oxo-3,4,5,6,7,8-hexahydropteridine-6-carboxylate + H+ + Acetaldehyde + Triphosphate | cytosol | 4.1.2.50 | poc:NCTC13071_02720 | -
2-Amino-4-Hydroxy-6-(Erythro-1,2,3-Trihydroxypropyl) Dihydropteridine Triphosphate Phosphohydrolase (Alkaline Optimum) | 3 H2O + 7,8-Dihydroneopterin 3'-triphosphate -> Dihydroneopterin + 3 Phosphate + 2 H+ | cytosol | 3.1.3.1 | llm:llmg_1854 | -
Dihydroneopterin Aldolase | Dihydroneopterin <-> Glycolaldehyde + 6-hydroxymethyl dihydropterin | cytosol | 4.1.2.25 | poc:NCTC13071_02246 | -
2-Amino-4-hydroxy-6-hydroxymethyl-7,8-dihydropteridine:4- | 6-hydroxymethyl dihydropterin + ABEE <-> H2O + Dihydropteroate | cytosol | 2.5.1.15 | poc:NCTC13071_02557 | -
7,8-dihydrofolate synthetase | ATP + L-Glutamate + Dihydropteroate -> ADP + Phosphate + H+ + Dihydrofolate | cytosol | 6.3.2.12, 6.3.2.17 | poc:NCTC13071_01649 | -
2-amino-4-hydroxy-6-hydroxymethyldihydropteridine diphosphokinase | ATP + 6-hydroxymethyl dihydropterin <-> AMP + 2 H+ + 2-Amino-4-hydroxy-6-hydroxymethyl-7-8-dihydropteridinediphosphate | cytosol | 2.7.6.3 | poc:NCTC13071_02417 or poc:NCTC13071_01675 | -
(2-amino-4-hydroxy-7,8-dihydropteridin-6-yl)methyl-diphosphate:4-aminobenzoate 2-amino-4-hydroxydihydropteridine-6-methenyltransferase | ABEE + 2-Amino-4-hydroxy-6-hydroxymethyl-7-8-dihydropteridinediphosphate -> Dihydropteroate + PPi | cytosol | 2.5.1.15 | poc:NCTC13071_02557 | -
Molybdenum Cofactor Biosynthesis Protein 1 | H2O + GTP -> 8-amino-2,12,12-trihydroxy-4,4a,5a,6,9,10,11,11a,12,12a-decahydro-[1,3,2]dioxaphosphinino[4',5':5,6]pyrano[3,2-g]pteridine 2-oxide + PPi + H+ | cytosol | 4.1.99.18 | mpz:Marpi_1498 or acry:AC20117_22920 or toh:BCB71_08910 | -
7-carboxy-7-carbaguanine:ammonia ligase (ADP-forming) | 2-amino-4-oxo-4,7-dihydro-3H-pyrrolo[2,3-d]pyrimidine-5-carboxylate + ATP + NH3 -> 7-Cyano-7-deazaguanine + H2O + ADP + Phosphate + H+ | cytosol | 6.3.4.20 | poc:NCTC13071_01061 | -

Genes: hmr:Hipma_1247, poc:NCTC13071_02396, wsu:WS2117, poc:NCTC13071_02557, poc:NCTC13071_02417, poc:NCTC13071_01675, mpz:Marpi_1498, acry:AC20117_22920, toh:BCB71_08910, poc:NCTC13071_02720, llm:llmg_1854, poc:NCTC13071_01061, poc:NCTC13071_01649, poc:NCTC13071_02246